One subsystem of AGORA2 Lachnoclostridium nov ERR171281, a genome-scale metabolic model of Lachnoclostridium nov ERR171281, version 2.01: 10 reactions and 16 genes.
Reactions are grouped by the subsystem they have in other AGORA2 strains.

1. Alanine dehydrogenase (EC 1.4.1.1)
   L-alanine + H2O + NAD+ <=> H+ + NADH + Ammonium + Pyruvate  (cytoplasm)
   Genes: ERR171281.contigs.RAST.CDS.3406

2. Alanine Racemase, EC 5.1.1.1
   L-alanine <=> D-alanine  (cytoplasm)
   Genes: ERR171281.contigs.RAST.CDS.2147 or ERR171281.contigs.RAST.CDS.792

3. D-alanine--D-alanine ligase (EC 6.3.2.4)
   2 D-alanine + ATP => ADP + D-Alanyl-D-alanine + H+ + phosphate  (cytoplasm)

4. Argininosuccinate Lyase, EC 4.3.2.1
   N(omega)-(L-Arginino)succinate <=> L-arginine + Fumarate  (cytoplasm)
   Genes: ERR171281.contigs.RAST.CDS.1208 or ERR171281.contigs.RAST.CDS.5107

5. Argininosuccinate Synthase, EC 6.3.4.5
   L-aspartate + ATP + L-citrulline => AMP + N(omega)-(L-Arginino)succinate + H+ + Diphosphate  (cytoplasm)
   Genes: ERR171281.contigs.RAST.CDS.1599 or ERR171281.contigs.RAST.CDS.5106

6. Asparagine Synthase (Glutamine-Hydrolysing), EC 6.3.5.4
   L-aspartate + ATP + L-glutamine + H2O => AMP + L-asparagine + L-glutamate + H+ + Diphosphate  (cytoplasm)
   Genes: ERR171281.contigs.RAST.CDS.3048 or ERR171281.contigs.RAST.CDS.536 or ERR171281.contigs.RAST.CDS.1541

7. L-Asparagine Amidohydrolase / Cyanoamino Acid Metabolism / Nitrogen Metabolism Ec:3.5.1.1 Ec:3.5.1.38
   L-asparagine + H2O => L-aspartate + Ammonium  (cytoplasm)
   Genes: ERR171281.contigs.RAST.CDS.3609

8. asparagine synthetase, EC 6.3.1.1
   L-aspartate + ATP + Ammonium => AMP + L-asparagine + H+ + Diphosphate  (cytoplasm)
   Genes: ERR171281.contigs.RAST.CDS.1628

9. L-aspartase, EC 4.3.1.1
   L-aspartate => Fumarate + Ammonium  (cytoplasm)
   Genes: ERR171281.contigs.RAST.CDS.3944

10. Aspartate Transaminase, EC 2.6.1.1
   2-Oxoglutarate + L-aspartate <=> L-glutamate + Oxaloacetate  (cytoplasm)
   Genes: ERR171281.contigs.RAST.CDS.4185 or ERR171281.contigs.RAST.CDS.607 or ERR171281.contigs.RAST.CDS.2550

Genes: ERR171281.contigs.RAST.CDS.3406, ERR171281.contigs.RAST.CDS.2147, ERR171281.contigs.RAST.CDS.792, ERR171281.contigs.RAST.CDS.1208, ERR171281.contigs.RAST.CDS.5107, ERR171281.contigs.RAST.CDS.1599, ERR171281.contigs.RAST.CDS.5106, ERR171281.contigs.RAST.CDS.3048, ERR171281.contigs.RAST.CDS.536, ERR171281.contigs.RAST.CDS.1541, ERR171281.contigs.RAST.CDS.1628, ERR171281.contigs.RAST.CDS.3944, ERR171281.contigs.RAST.CDS.4185, ERR171281.contigs.RAST.CDS.607, ERR171281.contigs.RAST.CDS.2550, ERR171281.contigs.RAST.CDS.3609

Subsystem: Alanine and aspartate metabolism